reduced_model_S38 (LewisLabUCSD/iCHO3K): BUTANOATE METABOLISM
Organism: an organism or community that the file does not name
4 reactions and 9 genes.

reaction | equation | compartment | EC | gene rule | PMID
ACOAD1fm: Butanoyl-CoA:oxygen 2-oxidoreductase | FAD + butanoyl-coa → FADH2 + crotonoyl-coa | mitochondrion | 1.3.3.6, 1.3.8.1, 1.3.8.7 | Acads or Acadm or Acadsb or Acad11 or Acad9 | -
3HBCDm: 3-hydroxybutyryl-CoA dehydratase, mitochondrial | h2o + crotonoyl-coa ⇌ (r)-3-hydroxybutanoyl-coa(4-) | mitochondrion | 4.2.1.55 | Echdc2 | -
HGDm: 2-Hydroxyglutarate:(acceptor) 2-oxidoreductase | FAD + 2-hydroxyglutarate → 2-oxoglutarate + FADH2 | mitochondrion | 1.1.99.2 | L2hgdh or D2hgdh | -
HMR_0719 | H+ + NADH + 2-oxoglutarate → NAD+ + 2-hydroxyglutarate | cytosol | - | Phgdh | -

Genes: Acads, Acadm, Acadsb, Acad11, Acad9, Echdc2, L2hgdh, D2hgdh, Phgdh